AGORA2 Escherichia coli KTE56: Glycerophospholipid metabolism (part 1 of 2)
Organism: Escherichia coli KTE56
203 reactions and 67 genes.

1. CDPcholine:1-alkenyl-2-acylglycerol cholinephosphotransferase (AAGCPT)
   1-Alkenyl-2-acylglycerol + CDPcholine ⇌ Choline plasmalogen + CMP + H+  (cytosol)
   Genes: WP_001297350.1

2. Acetyl-CoA:1-alkyl-sn-glycero-3-phosphate 2-O-acetyltransferase (AGPAT)
   1-alkyl-sn-glycerol 3-phosphate(1-) + Acetyl-CoA + H+ ⇌ 2-Acetyl-1-alkyl-sn-glycero-3-phosphate + CoA  (cytosol)
   Genes: A1SK_RS01460 or WP_000989419.1

3. 14-methyl-hexa-decanoyl-ACP[acyl-carrier-protein] transferase (AIHPDCOATA), EC 2.3.1.180
   14-methyl-hexa-decanoyl-ACP + CoA ⇌ acyl carrier protein + fa12coa,Anteiso-C17:0 CoA Anteisoheptadecanoyl-CoA  (cytosol)
   Genes: A1SK_RS04785

4. 2-methylbutanoyl-CoA[acyl-carrier-protein] transferase (2MBCOATA), EC 2.3.1.180
   2-methylbutanoyl-CoA(4-) + acyl carrier protein ⇌ 2-methylbutanoyl-ACP,2-methylbutyryl-ACP + CoA  (cytosol)
   Genes: A1SK_RS04785

5. 12-methyl-tetra-decanoyl-ACP[acyl-carrier-protein] transferase (AIPDCOATA), EC 2.3.1.180
   12-methyl-tetra-decanoyl-ACP + CoA ⇌ acyl carrier protein + fa4coa,Anteiso-C15:0 CoA Anteisopentadecanoyl-CoA  (cytosol)
   Genes: A1SK_RS04785

6. 2-methylpropionyl-CoA[acyl-carrier-protein] transferase (IBCOATA), EC 2.3.1.180
   acyl carrier protein + isobutyryl-CoA(4-) ⇌ 2-methylpropionyl-ACP,isobutyryl-ACP + CoA  (cytosol)
   Genes: A1SK_RS04785

7. 14-methyl-pentadecanoyl-ACP[acyl-carrier-protein] transferase (IHDCOATA), EC 2.3.1.180
   14-methyl-pentadecanoyl-ACP + CoA ⇌ acyl carrier protein + fa6coa,Iso-C16:0 CoA Isohexadecanoyl-CoA  (cytosol)
   Genes: A1SK_RS04785

8. 15-methyl-hexa-decanoyl-ACP[acyl-carrier-protein] transferase (IHPDCOATA), EC 2.3.1.180
   15-methyl-hexa-decanoyl-ACP + CoA ⇌ acyl carrier protein + fa11coa, Iso-C17:0 CoA Isoheptadecanoyl-CoA  (cytosol)
   Genes: A1SK_RS04785

9. 13-methyl-tetra-decanoyl-ACP[acyl-carrier-protein] transferase (IPDCOATA), EC 2.3.1.180
   13-methyl-tetra-decanoyl-ACP + CoA ⇌ acyl carrier protein + fa3coa,Iso-C15:0 CoA Isopentadecanoyl-CoA  (cytosol)
   Genes: A1SK_RS04785

10. 12-methyl-tridecanoyl-ACP[acyl-carrier-protein] transferase (ITDCOATA), EC 2.3.1.180
   12-methyl-tridecanoyl-ACP + CoA ⇌ acyl carrier protein + fa1coa,Iso-C14:0 CoA Isotetradecanoyl-CoA  (cytosol)
   Genes: A1SK_RS04785

11. 3-methylbutanoyl-CoA[acyl-carrier-protein] transferase (IVCOATA), EC 2.3.1.180
   acyl carrier protein + Isovaleryl-CoA ⇌ 3-methylbutanoyl-ACP,isovaleryl-ACP + CoA  (cytosol)
   Genes: A1SK_RS04785

12. hexadecanoyl-ACP[acyl-carrier-protein] transferase (PMTCOATA), EC 2.3.1.180
   CoA + Palmitoyl-ACP (n-C16:0ACP) ⇌ acyl carrier protein + Palmitoyl-CoA (n-C16:0CoA)  (cytosol)
   Genes: A1SK_RS04785

13. stearyl-ACP[acyl-carrier-protein] transferase (STCOATA), EC 2.3.1.180
   CoA + Octadecanoyl-ACP (n-C18:0ACP) ⇌ acyl carrier protein + Stearoyl-CoA (n-C18:0CoA)  (cytosol)
   Genes: A1SK_RS04785

14. tetradecanoyl-ACP[acyl-carrier-protein] transferase (TDCOATA), EC 2.3.1.180
   CoA + Myristoyl-ACP (n-C14:0ACP) ⇌ acyl carrier protein + Tetradecanoyl-CoA (n-C14:0CoA)  (cytosol)
   Genes: A1SK_RS04785

15. myristoyl-1-acylglycerol-3-phosphate O-acyltransferase (ACOAAGPAT140), EC 2.3.1.51
   1-tetradecanoyl-sn-glycerol 3-phosphate + Tetradecanoyl-CoA (n-C14:0CoA) → CoA + 1,2-ditetradecanoyl-sn-glycerol 3-phosphate  (cytosol)
   Genes: WP_000965722.1 or A1SK_RS17110

16. CDP-diacylglycerol synthetase (n-C14:0) (DASYN140), EC 2.7.7.41
   CTP + H+ + 1,2-ditetradecanoyl-sn-glycerol 3-phosphate → CDP-1,2-ditetradecanoylglycerol + Diphosphate  (cytosol)
   Genes: A1SK_RS03490 or A1SK_RS09220 or WP_000922446.1

17. CDP-Diacylglycerol pyrophostatase (n-C14:0) (CDAPPA140), EC 3.6.1.26
   CDP-1,2-ditetradecanoylglycerol + H2O → CMP + 2 H+ + 1,2-ditetradecanoyl-sn-glycerol 3-phosphate  (cytosol)
   Genes: A1SK_RS12570

18. Phosphatidylglycerol synthase (n-C14:0) (PGSA140), EC 2.7.8.5
   CDP-1,2-ditetradecanoylglycerol + Glycerol 3-phosphate → CMP + H+ + Phosphatidylglycerophosphate (ditetradecanoyl, n-C14:0)  (cytosol)
   Genes: WP_001160187.1 or A1SK_RS00650 or A1SK_RS03495

19. phosphatidylglycerol phosphate phosphatase (n-C14:0) (PGPP140), EC 3.1.3.27
   H2O + Phosphatidylglycerophosphate (ditetradecanoyl, n-C14:0) → Phosphatidylglycerol (ditetradecanoyl, n-C14:0) + phosphate  (cytosol)
   Genes: (A1SK_RS08230 or WP_000154044.1) or (A1SK_RS03980 or WP_001256538.1)

20. myristoyl-cardiolipin synthase (CLPNS140), EC 2.7.8.-
   2 Phosphatidylglycerol (ditetradecanoyl, n-C14:0) ⇌ cardiolipin (tetratetradecanoyl, n-C14:0) + Glycerol  (cytosol)
   Genes: A1SK_RS06530 or A1SK_RS04130

21. palmitoyl-cardiolipin synthase (CLPNS160), EC 2.7.8.-
   2 Phosphatidylglycerol (dihexadecanoyl, n-C16:0) ⇌ cardiolipin (tetrahexadecanoyl, n-C16:0) + Glycerol  (cytosol)
   Genes: A1SK_RS06530 or A1SK_RS04130

22. stearoyl-cardiolipin synthase (CLPNS180), EC 2.7.8.-
   2 Phosphatidylglycerol (dioctadecanoyl, n-C18:0) ⇌ cardiolipin (tetraoctadecanoyl, n-C18:0) + Glycerol  (cytosol)
   Genes: A1SK_RS04130 or A1SK_RS06530

23. anteisopentadecanoyl-cardiolipin synthase (CLPNSAI15), EC 2.7.8.-
   2 Phosphatidylglycerol (12-methyl-tetradecanoyl, anteiso-C15) ⇌ cardiolipin (12-methyl-tetradecanoyl, anteiso-C15) + Glycerol  (cytosol)
   Genes: A1SK_RS06530 or A1SK_RS04130

24. anteisoheptadecanoyl-cardiolipin synthase (CLPNSAI17), EC 2.7.8.-
   2 Phosphatidylglycerol (14-methyl-hexadecanoyl, anteiso-C17) ⇌ cardiolipin (14-methyl-hexadecanoyl, anteiso-C17) + Glycerol  (cytosol)
   Genes: A1SK_RS04130 or A1SK_RS06530

25. isotetradecanoyl-cardiolipin synthase (CLPNSI14), EC 2.7.8.-
   2 Phosphatidylglycerol (12-methyltridecanoyl, iso-C14) ⇌ cardiolipin (12-methyl-tridecanoyl, iso-C14) + Glycerol  (cytosol)
   Genes: A1SK_RS06530 or A1SK_RS04130

26. isopentadecanoyl-cardiolipin synthase (CLPNSI15), EC 2.7.8.-
   2 Phosphatidylglycerol (13-methyltetradecanoyl, iso-C15) ⇌ cardiolipin (13-methyl-tetradecanoyl, iso-C15) + Glycerol  (cytosol)
   Genes: A1SK_RS04130 or A1SK_RS06530

27. isohexadecanoyl-cardiolipin synthase (CLPNSI16), EC 2.7.8.-
   2 Phosphatidylglycerol (14-methylpentadecanoyl, iso-C16) ⇌ cardiolipin (14-methyl-pentadecanoyl, iso-C16) + Glycerol  (cytosol)
   Genes: A1SK_RS04130 or A1SK_RS06530

28. isoheptadecanoyl-cardiolipin synthase (CLPNSI17), EC 2.7.8.-
   2 Phosphatidylglycerol (15-methyl-hexadecanoyl, iso-C17) ⇌ cardiolipin (15-methyl-hexadecanoyl, iso-C17) + Glycerol  (cytosol)
   Genes: A1SK_RS04130 or A1SK_RS06530

29. Glycerol dehydrogenase (GLYCDx), EC 1.1.1.6
   Glycerol + NAD+ → glycerone + H+ + NADH  (cytosol)
   Genes: (A1SK_RS12435 or WP_000374004.1 or A1SK_RS07440) or (A1SK_RS07440 or A1SK_RS12435 or WP_000374004.1)

30. Glycerol Kinase (GLYK), EC 2.7.1.30
   ATP + Glycerol → ADP + Glycerol 3-phosphate + H+  (cytosol)
   Genes: A1SK_RS12530 or WP_000136788.1

31. glycerol-3-phosphate acyltransferase (C12:0) (G3PAT120), EC 2.3.1.15
   Dodecanoyl-ACP (n-C12:0ACP) + Glycerol 3-phosphate → 1-acyl-sn-glycerol 3-phosphate(2-) + acyl carrier protein  (cytosol)
   Genes: (WP_001272796.1 or A1SK_RS11960) or (A1SK_RS16920 and A1SK_RS04795)

32. 1-tetradecanoyl-sn-glycerol 3-phosphate O-acyltransferase (n-C12:0) (AGPAT120), EC 2.3.1.51
   1-acyl-sn-glycerol 3-phosphate(2-) + Dodecanoyl-ACP (n-C12:0ACP) → acyl carrier protein + 1,2-didodecanoyl-sn-glycerol 3-phosphate  (cytosol)
   Genes: A1SK_RS17110 or WP_000965722.1

33. CDP-diacylglycerol synthetase (n-C12:0) (DASYN120), EC 2.7.7.41
   CTP + H+ + 1,2-didodecanoyl-sn-glycerol 3-phosphate → CDP-1,2-didodecanoylglycerol + Diphosphate  (cytosol)
   Genes: WP_000922446.1 or A1SK_RS09220 or A1SK_RS03490

34. CDP-Diacylglycerol pyrophostatase (n-C12:0) (CDAPPA120), EC 3.6.1.26
   CDP-1,2-didodecanoylglycerol + H2O → CMP + 2 H+ + 1,2-didodecanoyl-sn-glycerol 3-phosphate  (cytosol)
   Genes: A1SK_RS12570

35. Phosphatidylglycerol synthase (n-C12:0) (PGSA120), EC 2.7.8.5
   CDP-1,2-didodecanoylglycerol + Glycerol 3-phosphate → CMP + H+ + Phosphatidylglycerophosphate (didodecanoyl, n-C12:0)  (cytosol)
   Genes: WP_001160187.1 or A1SK_RS03495 or A1SK_RS00650

36. phosphatidylglycerol phosphate phosphatase (n-C14:0) (PGPP120), EC 3.1.3.27
   H2O + Phosphatidylglycerophosphate (didodecanoyl, n-C12:0) → Phosphatidylglycerol (didodecanoyl, n-C12:0) + phosphate  (cytosol)
   Genes: (WP_000154044.1 or A1SK_RS08230) or (WP_001256538.1 or A1SK_RS03980)

37. Phosphatidylserine syntase (n-C12:0) (PSSA120), EC 2.7.8.8
   CDP-1,2-didodecanoylglycerol + L-serine → CMP + H+ + phosphatidylserine (didodecanoyl, n-C12:0)  (cytosol)
   Genes: A1SK_RS19095

38. Phosphatidylserine decarboxylase (n-C12:0) (PSD120), EC 4.1.1.65
   H+ + phosphatidylserine (didodecanoyl, n-C12:0) → CO2 + phosphatidylethanolamine (didodecanoyl, n-C12:0)  (cytosol)
   Genes: A1SK_RS11215

39. Lysophospholipase L1 (2-acylglycerophosphotidate, n-C12:0) (LPLIPAL1A120), EC 3.1.1.5
   1-acyl-sn-glycerol 3-phosphate(2-) + H2O → laurate + Glycerol 3-phosphate + H+  (cytosol)
   Genes: WP_000487654.1 or A1SK_RS13025

40. glycerol-3-phosphate acyltransferase (C14:0) (G3PAT140), EC 2.3.1.15
   Glycerol 3-phosphate + Myristoyl-ACP (n-C14:0ACP) → 1-tetradecanoyl-sn-glycerol 3-phosphate + acyl carrier protein  (cytosol)
   Genes: (A1SK_RS11960 or WP_001272796.1) or (A1SK_RS04795 and A1SK_RS16920)

41. 1-tetradecanoyl-sn-glycerol 3-phosphate O-acyltransferase (n-C14:0) (AGPAT140), EC 2.3.1.51
   1-tetradecanoyl-sn-glycerol 3-phosphate + Myristoyl-ACP (n-C14:0ACP) → acyl carrier protein + 1,2-ditetradecanoyl-sn-glycerol 3-phosphate  (cytosol)
   Genes: WP_000965722.1 or A1SK_RS17110

42. Lysophospholipase L1 (2-acylglycerophosphotidate, n-C14:0) (LPLIPAL1A140), EC 3.1.1.5
   1-tetradecanoyl-sn-glycerol 3-phosphate + H2O → Glycerol 3-phosphate + H+ + tetradecanoate (n-C14:0)  (cytosol)
   Genes: WP_000487654.1 or A1SK_RS13025

43. glycerol-3-phosphate acyltransferase (C14:1) (G3PAT141), EC 2.3.1.15
   Glycerol 3-phosphate + cis-tetradec-7-enoyl-[acyl-carrier protein] (n-C14:1) → 1-tetradec-7-enoyl-sn-glycerol 3-phosphate + acyl carrier protein  (cytosol)
   Genes: (WP_001272796.1 or A1SK_RS11960) or (A1SK_RS04795 and A1SK_RS16920)

44. 1-tetradec-7-enoyl-sn-glycerol 3-phosphate O-acyltransferase (n-C14:1) (AGPAT141), EC 2.3.1.51
   1-tetradec-7-enoyl-sn-glycerol 3-phosphate + cis-tetradec-7-enoyl-[acyl-carrier protein] (n-C14:1) → acyl carrier protein + 1,2-ditetradec-7-enoyl-sn-glycerol 3-phosphate  (cytosol)
   Genes: A1SK_RS17110 or WP_000965722.1

45. CDP-diacylglycerol synthetase (n-C14:1) (DASYN141), EC 2.7.7.41
   CTP + H+ + 1,2-ditetradec-7-enoyl-sn-glycerol 3-phosphate → CDP-1,2-ditetradec-7-enoylglycerol + Diphosphate  (cytosol)
   Genes: WP_000922446.1 or A1SK_RS03490 or A1SK_RS09220

46. CDP-Diacylglycerol pyrophostatase (n-C14:1) (CDAPPA141), EC 3.6.1.26
   CDP-1,2-ditetradec-7-enoylglycerol + H2O → CMP + 2 H+ + 1,2-ditetradec-7-enoyl-sn-glycerol 3-phosphate  (cytosol)
   Genes: A1SK_RS12570

47. Phosphatidylglycerol synthase (n-C14:1) (PGSA141), EC 2.7.8.5
   CDP-1,2-ditetradec-7-enoylglycerol + Glycerol 3-phosphate → CMP + H+ + Phosphatidylglycerophosphate (ditetradec-7-enoyl, n-C14:1)  (cytosol)
   Genes: A1SK_RS03495 or A1SK_RS00650 or WP_001160187.1

48. phosphatidylglycerol phosphate phosphatase (n-C14:1) (PGPP141), EC 3.1.3.27
   H2O + Phosphatidylglycerophosphate (ditetradec-7-enoyl, n-C14:1) → Phosphatidylglycerol (ditetradec-7-enoyl, n-C14:1) + phosphate  (cytosol)
   Genes: (WP_000154044.1 or A1SK_RS08230) or (A1SK_RS03980 or WP_001256538.1)

49. Phosphatidylserine syntase (n-C14:1) (PSSA141), EC 2.7.8.8
   CDP-1,2-ditetradec-7-enoylglycerol + L-serine → CMP + H+ + phosphatidylserine (ditetradec-7-enoyl, n-C14:1)  (cytosol)
   Genes: A1SK_RS19095

50. Phosphatidylserine decarboxylase (n-C14:1) (PSD141), EC 4.1.1.65
   H+ + phosphatidylserine (ditetradec-7-enoyl, n-C14:1) → CO2 + phosphatidylethanolamine (ditetradec-7-enoyl, n-C14:1)  (cytosol)
   Genes: A1SK_RS11215

51. Lysophospholipase L1 (2-acylglycerophosphotidate, n-C14:1) (LPLIPAL1A141), EC 3.1.1.5
   1-tetradec-7-enoyl-sn-glycerol 3-phosphate + H2O → Glycerol 3-phosphate + H+ + tetradecenoate (n-C14:1)  (cytosol)
   Genes: A1SK_RS13025 or WP_000487654.1

52. glycerol-3-phosphate acyltransferase (C16:0) (G3PAT160), EC 2.3.1.15
   Glycerol 3-phosphate + Palmitoyl-ACP (n-C16:0ACP) → 1-hexadecanoyl-sn-glycerol 3-phosphate + acyl carrier protein  (cytosol)
   Genes: (A1SK_RS11960 or WP_001272796.1) or (A1SK_RS16920 and A1SK_RS04795)

53. palmitoyl-1-acylglycerol-3-phosphate O-acyltransferase (ACOAAGPAT160), EC 2.3.1.51
   1-hexadecanoyl-sn-glycerol 3-phosphate + Palmitoyl-CoA (n-C16:0CoA) → CoA + 1,2-dihexadecanoyl-sn-glycerol 3-phosphate  (cytosol)
   Genes: WP_000965722.1 or A1SK_RS17110

54. CDP-diacylglycerol synthetase (n-C16:0) (DASYN160), EC 2.7.7.41
   CTP + H+ + 1,2-dihexadecanoyl-sn-glycerol 3-phosphate → CDP-1,2-dihexadecanoylglycerol + Diphosphate  (cytosol)
   Genes: A1SK_RS03490 or A1SK_RS09220 or WP_000922446.1

55. CDP-Diacylglycerol pyrophostatase (n-C16:0) (CDAPPA160), EC 3.6.1.26
   CDP-1,2-dihexadecanoylglycerol + H2O → CMP + 2 H+ + 1,2-dihexadecanoyl-sn-glycerol 3-phosphate  (cytosol)
   Genes: A1SK_RS12570

56. Phosphatidylglycerol synthase (n-C16:0) (PGSA160), EC 2.7.8.5
   CDP-1,2-dihexadecanoylglycerol + Glycerol 3-phosphate → CMP + H+ + Phosphatidylglycerophosphate (dihexadecanoyl, n-C16:0)  (cytosol)
   Genes: A1SK_RS00650 or A1SK_RS03495 or WP_001160187.1

57. phosphatidylglycerol phosphate phosphatase (n-C16:0) (PGPP160), EC 3.1.3.27
   H2O + Phosphatidylglycerophosphate (dihexadecanoyl, n-C16:0) → Phosphatidylglycerol (dihexadecanoyl, n-C16:0) + phosphate  (cytosol)
   Genes: (WP_000154044.1 or A1SK_RS08230) or (A1SK_RS03980 or WP_001256538.1)

58. Phosphatidylserine syntase (n-C16:0) (PSSA160), EC 2.7.8.8
   CDP-1,2-dihexadecanoylglycerol + L-serine → CMP + H+ + phosphatidylserine (dihexadecanoyl, n-C16:0)  (cytosol)
   Genes: A1SK_RS19095

59. Phosphatidylserine decarboxylase (n-C16:0) (PSD160), EC 4.1.1.65
   H+ + phosphatidylserine (dihexadecanoyl, n-C16:0) → CO2 + phosphatidylethanolamine (dihexadecanoyl, n-C16:0)  (cytosol)
   Genes: A1SK_RS11215

60. 1-hexadecanoyl-sn-glycerol 3-phosphate O-acyltransferase (n-C16:0) (AGPAT160), EC 2.3.1.51
   1-hexadecanoyl-sn-glycerol 3-phosphate + Palmitoyl-ACP (n-C16:0ACP) → acyl carrier protein + 1,2-dihexadecanoyl-sn-glycerol 3-phosphate  (cytosol)
   Genes: WP_000965722.1 or A1SK_RS17110

61. Lysophospholipase L1 (2-acylglycerophosphotidate, n-C16:0) (LPLIPAL1A160), EC 3.1.1.5
   1-hexadecanoyl-sn-glycerol 3-phosphate + H2O → Glycerol 3-phosphate + H+ + Hexadecanoate (n-C16:0)  (cytosol)
   Genes: A1SK_RS13025 or WP_000487654.1

62. glycerol-3-phosphate acyltransferase (C16:1) (G3PAT161), EC 2.3.1.15
   Glycerol 3-phosphate + cis-hexadec-9-enoyl-[acyl-carrier protein] (n-C16:1) → 1-hexadec-9-enoyl-sn-glycerol 3-phosphate + acyl carrier protein  (cytosol)
   Genes: (WP_001272796.1 or A1SK_RS11960) or (A1SK_RS16920 and A1SK_RS04795)

63. 1-hexadec-7-enoyl-sn-glycerol 3-phosphate O-acyltransferase (n-C16:1) (AGPAT161), EC 2.3.1.51
   1-hexadec-9-enoyl-sn-glycerol 3-phosphate + cis-hexadec-9-enoyl-[acyl-carrier protein] (n-C16:1) → acyl carrier protein + 1,2-dihexadec-9-enoyl-sn-glycerol 3-phosphate  (cytosol)
   Genes: A1SK_RS17110 or WP_000965722.1

64. CDP-diacylglycerol synthetase (n-C16:1) (DASYN161), EC 2.7.7.41
   CTP + H+ + 1,2-dihexadec-9-enoyl-sn-glycerol 3-phosphate → CDP-1,2-dihexadec-9-enoylglycerol + Diphosphate  (cytosol)
   Genes: A1SK_RS03490 or A1SK_RS09220 or WP_000922446.1

65. CDP-Diacylglycerol pyrophostatase (n-C16:1) (CDAPPA161), EC 3.6.1.26
   CDP-1,2-dihexadec-9-enoylglycerol + H2O → CMP + 2 H+ + 1,2-dihexadec-9-enoyl-sn-glycerol 3-phosphate  (cytosol)
   Genes: A1SK_RS12570

66. Phosphatidylglycerol synthase (n-C16:1) (PGSA161), EC 2.7.8.5
   CDP-1,2-dihexadec-9-enoylglycerol + Glycerol 3-phosphate → CMP + H+ + Phosphatidylglycerophosphate (dihexadec-9-enoyl, n-C16:1)  (cytosol)
   Genes: WP_001160187.1 or A1SK_RS00650 or A1SK_RS03495

67. phosphatidylglycerol phosphate phosphatase (n-C16:1) (PGPP161), EC 3.1.3.27
   H2O + Phosphatidylglycerophosphate (dihexadec-9-enoyl, n-C16:1) → Phosphatidylglycerol (dihexadec-9-enoyl, n-C16:1) + phosphate  (cytosol)
   Genes: (A1SK_RS08230 or WP_000154044.1) or (WP_001256538.1 or A1SK_RS03980)

68. Phosphatidylserine syntase (n-C16:1) (PSSA161), EC 2.7.8.8
   CDP-1,2-dihexadec-9-enoylglycerol + L-serine → CMP + H+ + phosphatidylserine (dihexadec-9-enoyl, n-C16:1)  (cytosol)
   Genes: A1SK_RS19095

69. Phosphatidylserine decarboxylase (n-C16:1) (PSD161), EC 4.1.1.65
   H+ + phosphatidylserine (dihexadec-9-enoyl, n-C16:1) → CO2 + phosphatidylethanolamine (dihexadec-9enoyl, n-C16:1)  (cytosol)
   Genes: A1SK_RS11215

70. Lysophospholipase L1 (2-acylglycerophosphotidate, n-C16:1) (LPLIPAL1A161), EC 3.1.1.5
   1-hexadec-9-enoyl-sn-glycerol 3-phosphate + H2O → Glycerol 3-phosphate + H+ + Hexadecenoate (n-C16:1)  (cytosol)
   Genes: WP_000487654.1 or A1SK_RS13025

71. glycerol-3-phosphate acyltransferase (C18:0) (G3PAT180), EC 2.3.1.15
   Glycerol 3-phosphate + Octadecanoyl-ACP (n-C18:0ACP) → 1-octadecanoyl-sn-glycerol 3-phosphate + acyl carrier protein  (cytosol)
   Genes: (A1SK_RS11960 or WP_001272796.1) or (A1SK_RS16920 and A1SK_RS04795)

72. stearoyl-1-acylglycerol-3-phosphate O-acyltransferase (ACOAAGPAT180), EC 2.3.1.51
   1-octadecanoyl-sn-glycerol 3-phosphate + Stearoyl-CoA (n-C18:0CoA) → CoA + 1,2-dioctadecanoyl-sn-glycerol 3-phosphate  (cytosol)
   Genes: A1SK_RS17110 or WP_000965722.1

73. CDP-diacylglycerol synthetase (n-C18:0) (DASYN180), EC 2.7.7.41
   CTP + H+ + 1,2-dioctadecanoyl-sn-glycerol 3-phosphate → CDP-1,2-dioctadecanoylglycerol + Diphosphate  (cytosol)
   Genes: A1SK_RS03490 or A1SK_RS09220 or WP_000922446.1

74. CDP-Diacylglycerol pyrophostatase (n-C18:0) (CDAPPA180), EC 3.6.1.26
   CDP-1,2-dioctadecanoylglycerol + H2O → CMP + 2 H+ + 1,2-dioctadecanoyl-sn-glycerol 3-phosphate  (cytosol)
   Genes: A1SK_RS12570

75. Phosphatidylglycerol synthase (n-C18:0) (PGSA180), EC 2.7.8.5
   CDP-1,2-dioctadecanoylglycerol + Glycerol 3-phosphate → CMP + H+ + Phosphatidylglycerophosphate (dioctadecanoyl, n-C18:0)  (cytosol)
   Genes: A1SK_RS00650 or A1SK_RS03495 or WP_001160187.1

76. phosphatidylglycerol phosphate phosphatase (n-C18:0) (PGPP180), EC 3.1.3.27
   H2O + Phosphatidylglycerophosphate (dioctadecanoyl, n-C18:0) → Phosphatidylglycerol (dioctadecanoyl, n-C18:0) + phosphate  (cytosol)
   Genes: (A1SK_RS08230 or WP_000154044.1) or (A1SK_RS03980 or WP_001256538.1)

77. Phosphatidylserine syntase (n-C18:0) (PSSA180), EC 2.7.8.8
   CDP-1,2-dioctadecanoylglycerol + L-serine → CMP + H+ + phosphatidylserine (dioctadecanoyl, n-C18:0)  (cytosol)
   Genes: A1SK_RS19095

78. Phosphatidylserine decarboxylase (n-C18:0) (PSD180), EC 4.1.1.65
   H+ + phosphatidylserine (dioctadecanoyl, n-C18:0) → CO2 + phosphatidylethanolamine (dioctadecanoyl, n-C18:0)  (cytosol)
   Genes: A1SK_RS11215

79. 1-octadecanoyl-sn-glycerol 3-phosphate O-acyltransferase (n-C18:0) (AGPAT180), EC 2.3.1.51
   1-octadecanoyl-sn-glycerol 3-phosphate + Octadecanoyl-ACP (n-C18:0ACP) → acyl carrier protein + 1,2-dioctadecanoyl-sn-glycerol 3-phosphate  (cytosol)
   Genes: WP_000965722.1 or A1SK_RS17110

80. Lysophospholipase L1 (2-acylglycerophosphotidate, n-C18:0) (LPLIPAL1A180), EC 3.1.1.5
   1-octadecanoyl-sn-glycerol 3-phosphate + H2O → Glycerol 3-phosphate + H+ + octadecanoate (n-C18:0)  (cytosol)
   Genes: WP_000487654.1 or A1SK_RS13025

81. glycerol-3-phosphate acyltransferase (C18:1) (G3PAT181), EC 2.3.1.15
   Glycerol 3-phosphate + cis-octadec-11-enoyl-[acyl-carrier protein] (n-C18:1) → 1-octadec-11-enoyl-sn-glycerol 3-phosphate + acyl carrier protein  (cytosol)
   Genes: (A1SK_RS11960 or WP_001272796.1) or (A1SK_RS04795 and A1SK_RS16920)

82. 1-octadec-7-enoyl-sn-glycerol 3-phosphate O-acyltransferase (n-C18:1) (AGPAT181), EC 2.3.1.51
   1-octadec-11-enoyl-sn-glycerol 3-phosphate + cis-octadec-11-enoyl-[acyl-carrier protein] (n-C18:1) → acyl carrier protein + 1,2-dioctadec-11-enoyl-sn-glycerol 3-phosphate  (cytosol)
   Genes: WP_000965722.1 or A1SK_RS17110

83. CDP-diacylglycerol synthetase (n-C18:1) (DASYN181), EC 2.7.7.41
   CTP + H+ + 1,2-dioctadec-11-enoyl-sn-glycerol 3-phosphate → CDP-1,2-dioctadec-11-enoylglycerol + Diphosphate  (cytosol)
   Genes: A1SK_RS09220 or A1SK_RS03490 or WP_000922446.1

84. CDP-Diacylglycerol pyrophostatase (n-C18:1) (CDAPPA181), EC 3.6.1.26
   CDP-1,2-dioctadec-11-enoylglycerol + H2O → CMP + 2 H+ + 1,2-dioctadec-11-enoyl-sn-glycerol 3-phosphate  (cytosol)
   Genes: A1SK_RS12570

85. Phosphatidylglycerol synthase (n-C18:1) (PGSA181), EC 2.7.8.5
   CDP-1,2-dioctadec-11-enoylglycerol + Glycerol 3-phosphate → CMP + H+ + Phosphatidylglycerophosphate (dioctadec-11-enoyl, n-C18:1)  (cytosol)
   Genes: A1SK_RS03495 or A1SK_RS00650 or WP_001160187.1

86. phosphatidylglycerol phosphate phosphatase (n-C18:1) (PGPP181), EC 3.1.3.27
   H2O + Phosphatidylglycerophosphate (dioctadec-11-enoyl, n-C18:1) → Phosphatidylglycerol (dioctadec-11-enoyl, n-C18:1) + phosphate  (cytosol)
   Genes: (A1SK_RS08230 or WP_000154044.1) or (A1SK_RS03980 or WP_001256538.1)

87. Phosphatidylserine syntase (n-C18:1) (PSSA181), EC 2.7.8.8
   CDP-1,2-dioctadec-11-enoylglycerol + L-serine → CMP + H+ + phosphatidylserine (dioctadec-11-enoyl, n-C18:1)  (cytosol)
   Genes: A1SK_RS19095

88. Phosphatidylserine decarboxylase (n-C18:1) (PSD181), EC 4.1.1.65
   H+ + phosphatidylserine (dioctadec-11-enoyl, n-C18:1) → CO2 + phosphatidylethanolamine (dioctadec-11-enoyl, n-C18:1)  (cytosol)
   Genes: A1SK_RS11215

89. Lysophospholipase L1 (2-acylglycerophosphotidate, n-C18:1) (LPLIPAL1A181), EC 3.1.1.5
   1-octadec-11-enoyl-sn-glycerol 3-phosphate + H2O → Glycerol 3-phosphate + H+ + octadecenoate (n-C18:1)  (cytosol)
   Genes: WP_000487654.1 or A1SK_RS13025

90. anteisopentadecanoyl-glycerol-3-phosphate O-acyltransferase (G3PATAI15), EC 2.3.1.15
   fa4coa,Anteiso-C15:0 CoA Anteisopentadecanoyl-CoA + Glycerol 3-phosphate + H+ → 1-anteisopentadecanoyl-sn-glycerol 3-phosphate (12-methyl-tetradecanoyl, anteiso-C15) + CoA  (cytosol)
   Genes: (A1SK_RS11960 or WP_001272796.1) or (A1SK_RS16920 and A1SK_RS04795)

91. anteisopentadecanoyl-1-acylglycerol-3-phosphate O-acyltransferase (ACOAAGPATAI15), EC 2.3.1.51
   1-anteisopentadecanoyl-sn-glycerol 3-phosphate (12-methyl-tetradecanoyl, anteiso-C15) + fa4coa,Anteiso-C15:0 CoA Anteisopentadecanoyl-CoA → CoA + H+ + 1,2-dianteisopentadecanoyl-sn-glycerol 3-phosphate (12-methyl-tetradecanoyl, anteiso-C15)  (cytosol)
   Genes: WP_000965722.1 or A1SK_RS17110

92. anteisopentadecanoyl-phosphatidate cytidylyltransferase (DASYNAI15), EC 2.7.7.41
   CTP + H+ + 1,2-dianteisopentadecanoyl-sn-glycerol 3-phosphate (12-methyl-tetradecanoyl, anteiso-C15) → CDP-1,2-dianteisopentadecanoylglycerol (12-methyl-tetradecanoyl, anteiso-C15) + Diphosphate  (cytosol)
   Genes: A1SK_RS03490 or A1SK_RS09220 or WP_000922446.1

93. anteisopentadecanoyl-CDPdiacylglycerolsn-glycerol-3-phosphate 3-phosphatidyltransferase (PGSAAI15), EC 2.7.8.5
   CDP-1,2-dianteisopentadecanoylglycerol (12-methyl-tetradecanoyl, anteiso-C15) + Glycerol 3-phosphate → CMP + H+ + Phosphatidylglycerophosphate (12-methyl-tetradecanoyl, anteiso-C15)  (cytosol)
   Genes: WP_001160187.1 or A1SK_RS03495 or A1SK_RS00650

94. anteisopentadecanoyl-Phosphatidylglycerophosphate phosphohydrolase (PGPPAI15), EC 3.1.3.27
   H2O + Phosphatidylglycerophosphate (12-methyl-tetradecanoyl, anteiso-C15) → Phosphatidylglycerol (12-methyl-tetradecanoyl, anteiso-C15) + phosphate  (cytosol)
   Genes: (WP_000154044.1 or A1SK_RS08230) or (A1SK_RS03980 or WP_001256538.1)

95. anteisopentadecanoyl-CDPdiacylglycerol-serine O-phosphatidyltransferase (PSSAAI15), EC 2.7.8.8
   CDP-1,2-dianteisopentadecanoylglycerol (12-methyl-tetradecanoyl, anteiso-C15) + L-serine → CMP + H+ + Phosphatidylserine (12-methyl-tetradecanoyl, anteiso-C15)  (cytosol)
   Genes: A1SK_RS19095

96. anteisopentadecanoyl-phosphatidylserine decarboxylase (PSDAI15), EC 4.1.1.65
   H+ + Phosphatidylserine (12-methyl-tetradecanoyl, anteiso-C15) → CO2 + Phosphatidylethanolamine (12-methyl-tetradecanoyl, anteiso-C15)  (cytosol)
   Genes: A1SK_RS11215

97. anteisoheptadecanoyl-glycerol-3-phosphate O-acyltransferase (G3PATAI17), EC 2.3.1.15
   fa12coa,Anteiso-C17:0 CoA Anteisoheptadecanoyl-CoA + Glycerol 3-phosphate → 1-anteisoheptadecanoyl-sn-glycerol 3-phosphate (14-methyl-hexadecanoyl, anteiso-C17) + CoA  (cytosol)
   Genes: (A1SK_RS11960 or WP_001272796.1) or (A1SK_RS04795 and A1SK_RS16920)

98. anteisoheptadecanoyl-1-acylglycerol-3-phosphate O-acyltransferase (ACOAAGPATAI17), EC 2.3.1.51
   1-anteisoheptadecanoyl-sn-glycerol 3-phosphate (14-methyl-hexadecanoyl, anteiso-C17) + fa12coa,Anteiso-C17:0 CoA Anteisoheptadecanoyl-CoA → CoA + 1,2-dianteisoheptadecanoyl-sn-glycerol 3-phosphate (14-methyl-hexadecanoyl, anteiso-C17)  (cytosol)
   Genes: WP_000965722.1 or A1SK_RS17110

99. anteisoheptadecanoyl-phosphatidate cytidylyltransferase (DASYNAI17), EC 2.7.7.41
   CTP + H+ + 1,2-dianteisoheptadecanoyl-sn-glycerol 3-phosphate (14-methyl-hexadecanoyl, anteiso-C17) → CDP-1,2-dianteisoheptadecanoylglycerol (14-methyl-hexadecanoyl, anteiso-C17) + Diphosphate  (cytosol)
   Genes: WP_000922446.1 or A1SK_RS09220 or A1SK_RS03490

100. anteisoheptadecanoyl-CDPdiacylglycerolsn-glycerol-3-phosphate 3-phosphatidyltransferase (PGSAAI17), EC 2.7.8.5
   CDP-1,2-dianteisoheptadecanoylglycerol (14-methyl-hexadecanoyl, anteiso-C17) + Glycerol 3-phosphate → CMP + H+ + Phosphatidylglycerophosphate (14-methyl-hexadecanoyl, anteiso-C17)  (cytosol)
   Genes: WP_001160187.1 or A1SK_RS03495 or A1SK_RS00650

101. anteisoheptadecanoyl-Phosphatidylglycerophosphate phosphohydrolase (PGPPAI17), EC 3.1.3.27
   H2O + Phosphatidylglycerophosphate (14-methyl-hexadecanoyl, anteiso-C17) → Phosphatidylglycerol (14-methyl-hexadecanoyl, anteiso-C17) + phosphate  (cytosol)
   Genes: (A1SK_RS08230 or WP_000154044.1) or (WP_001256538.1 or A1SK_RS03980)

102. anteisoheptadecanoyl-CDPdiacylglycerol-serine O-phosphatidyltransferase (PSSAAI17), EC 2.7.8.8
   CDP-1,2-dianteisoheptadecanoylglycerol (14-methyl-hexadecanoyl, anteiso-C17) + L-serine → CMP + H+ + Phosphatidylserine (14-methyl-hexadecanoyl, anteiso-C17)  (cytosol)
   Genes: A1SK_RS19095

103. anteisoheptadecanoyl-phosphatidylserine decarboxylase (PSDAI17), EC 4.1.1.65
   H+ + Phosphatidylserine (14-methyl-hexadecanoyl, anteiso-C17) → CO2 + Phosphatidylethanolamine (14-methyl-hexadecanoyl, anteiso-C17)  (cytosol)
   Genes: A1SK_RS11215